One subsystem of bin32.mdl (vicru93/Community-scale-metabolic-modelling-in-AD), a genome-scale metabolic model of an organism or community that the file does not name: 6 reactions and 7 genes.
The model file names no subsystems; reactions are grouped by the subsystem or pathway that their identifiers have in BiGG, VMH, KEGG or MetaCyc, so a group may be only a fragment of its pathway.

- H+ [cytosol] + Na+ [extracellular space] <-> H+ [extracellular space] + Na+ [cytosol]. Proton sodium antiport, encoded by bin32.fa_assembly.RAST.CDS.1221_mRNA and bin32.fa_assembly.RAST.CDS.392_mRNA and bin32.fa_assembly.RAST.CDS.1221 and bin32.fa_assembly.RAST.CDS.392.
- H2O [cytosol] + ATP [cytosol] + Hg2+ [cytosol] -> ADP [cytosol] + Phosphate [cytosol] + H+ [cytosol] + Hg2+ [extracellular space]. Mercury (Hg+2) ABC transporter (periplasm), encoded by bin32.fa_assembly.RAST.CDS.1272 and bin32.fa_assembly.RAST.CDS.362 and bin32.fa_assembly.RAST.CDS.1559.
- O2 [extracellular space] -> O2 [cytosol]. O2 transport via diffusion, no gene assigned.
- Enterobactin + fe3 <-> Fe-enterochlin in the extracellular space. enterobactin Fe(III) binding (spontaneous), no gene assigned.
- H2O [cytosol] + ATP [cytosol] + Sulfate [extracellular space] -> ADP [cytosol] + Phosphate [cytosol] + Sulfate [cytosol] + H+ [cytosol]. sulfate-transporting ATPase (EC 3.6.3.25), no gene assigned.
- H+ [cytosol] + 2 Cl- [extracellular space] -> H+ [extracellular space] + 2 Cl- [cytosol]. Chloride/proton antiport, no gene assigned.

Subsystem: Inorganic Ion Transport and Metabolism